Phenylalanine, tyrosine and tryptophan biosynthesis in Alistipes inops == Tidjanibacter massiliensis (metagenomic species pangenome msp_0230)
Subsystem of Gut microbiome atlas model msp_0230, a genome-scale metabolic model of Alistipes inops == Tidjanibacter massiliensis (metagenomic species pangenome msp_0230). It holds 13 reactions.
The model file names no subsystems; reactions are grouped by the subsystem or pathway that their identifiers have in BiGG, VMH, KEGG or MetaCyc, so a group may be only a fragment of its pathway.

1. L-Serine hydro-lyase (adding indoleglycerol-phosphate) (rxn00474), EC 4.2.1.20
   L-Serine + indol => H2O + L-Tryptophan  (cytosol)

2. Phosphoenolpyruvate:D-erythrose-4-phosphate (rxn01332), EC 2.5.1.54, 4.1.2.15
   H2O + Phosphoenolpyruvate + D-Erythrose4-phosphate => Phosphate + H+ + DAHP  (cytosol)

3. 2-Dehydro-3-deoxy-D-arabino-heptonate 7-phosphate phosphate-lyase (rxn02212), EC 4.2.3.4, 4.6.1.3
   DAHP => Phosphate + H+ + 5-Dehydroquinate  (cytosol)

4. 3-Dehydroquinate hydro-lyase (rxn02213), EC 4.2.1.10
   5-Dehydroquinate => H2O + 3-Dehydroshikimate  (cytosol)

5. Shikimate:NADP+ 5-oxidoreductase (rxn01740), EC 1.1.1.25, 1.1.1.282
   NADP + Shikimate <=> NADPH + H+ + 3-Dehydroshikimate  (cytosol)

6. (1S,2R)-1-C-(indol-3-yl)glycerol 3-phosphate (rxn01682), EC 4.1.2.8, 4.2.1.20
   Glyceraldehyde3-phosphate + indol => Indoleglycerol phosphate  (cytosol)

7. ATP:shikimate 3-phosphotransferase (rxn01739), EC 2.7.1.71
   ATP + Shikimate => ADP + 3-phosphoshikimate  (cytosol)

8. Phosphoenolpyruvate:3-phosphoshikimate (rxn02476), EC 2.5.1.19
   Phosphoenolpyruvate + 3-phosphoshikimate <=> Phosphate + H+ + 5-O--1-Carboxyvinyl-3-phosphoshikimate  (cytosol)

9. 5-O-(1-Carboxyvinyl)-3-phosphoshikimate phosphate-lyase (rxn01255), EC 4.2.3.5
   5-O--1-Carboxyvinyl-3-phosphoshikimate => Phosphate + H+ + Chorismate  (cytosol)

10. Chorismate pyruvate-lyase (amino-accepting) (rxn00726), EC 4.1.3.27
   NH3 + Chorismate => H2O + Pyruvate + H+ + Anthranilate  (cytosol)

11. N-(5-Phospho-D-ribosyl)anthranilate:pyrophosphate (rxn00791), EC 2.4.2.18
   Anthranilate + PRPP => PPi + N-5-phosphoribosyl-anthranilate  (cytosol)

12. Chorismate pyruvate-lyase (amino-accepting) (rxn00727), EC 4.1.3.27
   L-Glutamine + Chorismate => Pyruvate + L-Glutamate + H+ + Anthranilate  (cytosol)

13. Chorismate pyruvatemutase (rxn01256), EC 5.4.99.5
   Chorismate => Prephenate  (cytosol)